Pathway: Metabolic pathways - Fructilactobacillus vespulae (part 2 of 2)
KEGG pathway fvs01100
Organism: Fructilactobacillus vespulae (Prokaryotes > Bacteria > Bacilli > Fructilactobacillus)
The steps and any description are KEGG's general ones. This genome's genes are matched to them by orthology.
Only part of this genome's gene assignments is listed here.

[Further reactions]
5'-Methylthioadenosine <=> 5-Methylthio-D-ribose. 5'-Methylthioadenosine + H2O <=> Adenine + 5-Methylthio-D-ribose (R01401, EC 3.2.2.9). Catalysed by adenosylhomocysteine nucleosidase: R4B61_04450.
15-cis-Phytoene <=> all-trans-Phytofluene. 15-cis-Phytoene + Acceptor <=> all-trans-Phytofluene + Reduced acceptor (R09692, EC 1.3.99.28, 1.3.99.29, 1.3.99.31). Catalysed by phytoene desaturase: crtI (R4B61_01785).
all-trans-Phytofluene <=> all-trans-zeta-Carotene. all-trans-Phytofluene + Acceptor <=> all-trans-zeta-Carotene + Reduced acceptor (R04787, EC 1.3.99.28, 1.3.99.29, 1.3.99.31). Catalysed by phytoene desaturase: crtI.
all-trans-zeta-Carotene <=> all-trans-Neurosporene. all-trans-zeta-Carotene + Reduced acceptor + Oxygen <=> all-trans-Neurosporene + 2 H2O + Acceptor (R04798, EC 1.3.99.26, 1.3.99.28, 1.3.99.31). Catalysed by phytoene desaturase: crtI.
all-trans-Neurosporene <=> Lycopene. all-trans-Neurosporene + Reduced acceptor + Oxygen <=> Lycopene + Acceptor + 2 H2O (R04800, EC 1.3.99.26, 1.3.99.31). Catalysed by phytoene desaturase: crtI.
(R)-Mevalonate <=> (R)-5-Phosphomevalonate. ATP + (R)-Mevalonate <=> ADP + (R)-5-Phosphomevalonate (R02245, EC 2.7.1.36). Catalysed by mevalonate kinase: mvk (R4B61_05620).
Isopentenyl diphosphate <=> Dimethylallyl diphosphate (R01123, EC 5.3.3.2). Catalysed by isopentenyl-diphosphate Delta-isomerase: fni (R4B61_05605).
Glycine <=> L-Serine. 5,10-Methylenetetrahydrofolate + Glycine + H2O <=> Tetrahydrofolate + L-Serine (R00945, EC 2.1.2.1). Catalysed by glycine hydroxymethyltransferase: glyA (R4B61_03445), glyA (R4B61_06410).
L-Glutamate <=> L-Glutamyl-tRNA(Glu). tRNA(Glu) + L-Glutamate + ATP <=> L-Glutamyl-tRNA(Glu) + Diphosphate + AMP (R05578, EC 6.1.1.24). Catalysed by nondiscriminating glutamyl-tRNA synthetase: gltX (R4B61_07345).
Malonyl-[acp] methyl ester <=> 3-Ketoglutaryl-[acp] methyl ester. Malonyl-[acp] methyl ester + Malonyl-[acyl-carrier protein] <=> 3-Ketoglutaryl-[acp] methyl ester + CO2 + Acyl-carrier protein (R10115, EC 2.3.1.179). Catalysed by 3-oxoacyl-[acyl-carrier-protein] synthase II: fabF.
Enoylglutaryl-[acp] methyl ester <=> Glutaryl-[acp] methyl ester. Enoylglutaryl-[acp] methyl ester + NADPH + H+ <=> Glutaryl-[acp] methyl ester + NADP+ (R10118, EC 1.3.1.10). Catalysed by enoyl-[acyl-carrier protein] reductase I: fabI.
Glutaryl-[acp] methyl ester <=> 3-Ketopimeloyl-[acp] methyl ester. Glutaryl-[acp] methyl ester + Malonyl-[acyl-carrier protein] <=> 3-Ketopimeloyl-[acp] methyl ester + CO2 + Acyl-carrier protein (R10119, EC 2.3.1.179). Catalysed by 3-oxoacyl-[acyl-carrier-protein] synthase II: fabF.
Enoylpimeloyl-[acp] methyl ester <=> Pimeloyl-[acyl-carrier protein] methyl ester. Enoylpimeloyl-[acp] methyl ester + NADPH + H+ <=> Pimeloyl-[acyl-carrier protein] methyl ester + NADP+ (R10122, EC 1.3.1.10). Catalysed by enoyl-[acyl-carrier protein] reductase I: fabI.
Adenylyl-[sulfur-carrier protein] <=> Thiocarboxy-[sulfur-carrier protein]. [Enzyme]-S-sulfanylcysteine + Adenylyl-[sulfur-carrier protein] + Reduced acceptor <=> AMP + Thiocarboxy-[sulfur-carrier protein] + [Enzyme]-cysteine + Acceptor (R07461, EC 2.8.1.4). Catalysed by tRNA uracil 4-sulfurtransferase: thiI (R4B61_04755).
4-Amino-5-hydroxymethyl-2-methylpyrimidine diphosphate + 2-(2-Carboxy-4-methylthiazol-5-yl)ethyl phosphate <=> Thiamin monophosphate. 4-Amino-5-hydroxymethyl-2-methylpyrimidine diphosphate + 2-(2-Carboxy-4-methylthiazol-5-yl)ethyl phosphate <=> Thiamin monophosphate + Diphosphate + CO2 (R10712, EC 2.5.1.3). Catalysed by thiamine-phosphate pyrophosphorylase: thiE.
D-Xylulose <=> D-Xylulose 5-phosphate. ATP + D-Xylulose <=> ADP + D-Xylulose 5-phosphate (R01639, EC 2.7.1.17). Catalysed by xylulokinase: xylB (R4B61_00970).
L-Cystathionine <=> L-Homocysteine. L-Cystathionine + H2O <=> L-Homocysteine + Ammonia + Pyruvate (R01286, EC 4.4.1.13). Catalysed by cysteine-S-conjugate beta-lyase: R4B61_02990.
L-Homocysteine <=> L-Methionine. 5-Methyltetrahydropteroyltri-L-glutamate + L-Homocysteine <=> Tetrahydropteroyltri-L-glutamate + L-Methionine (R04405, EC 2.1.1.14). Catalysed by 5-methyltetrahydropteroyltriglutamate--homocysteine methyltransferase: metE (R4B61_02980).
Deamino-NAD+ <=> NAD+. ATP + Deamino-NAD+ + Ammonia <=> AMP + Diphosphate + NAD+ (R00189, EC 6.3.1.5). Catalysed by NAD+ synthase: nadE (R4B61_07400).
Anthraniloyl-CoA <=> 2-Methylquinolin-4-ol. Anthraniloyl-CoA + 2 Malonyl-CoA <=> 2-Methylquinolin-4-ol + 3 CO2 + 3 CoA (R12049, EC 2.3.1.-). Catalysed by acyl carrier protein: R4B61_03105.
Indoleglycerol phosphate <=> Indole. Indoleglycerol phosphate <=> Indole + D-Glyceraldehyde 3-phosphate (R02340, EC 4.2.1.20). Catalysed by tryptophan synthase alpha chain: trpA (R4B61_06700).
Shikimate 3-phosphate <=> 5-O-(1-Carboxyvinyl)-3-phosphoshikimate. Phosphoenolpyruvate + Shikimate 3-phosphate <=> Orthophosphate + 5-O-(1-Carboxyvinyl)-3-phosphoshikimate (R03460, EC 2.5.1.19). Catalysed by 3-phosphoshikimate 1-carboxyvinyltransferase: aroA (R4B61_06760).
5-O-(1-Carboxyvinyl)-3-phosphoshikimate <=> Chorismate. 5-O-(1-Carboxyvinyl)-3-phosphoshikimate <=> Chorismate + Orthophosphate (R01714, EC 4.2.3.5). Catalysed by chorismate synthase: aroC (R4B61_06770).
Acetyl phosphate <=> Acetyl-CoA. Acetyl-CoA + Orthophosphate <=> CoA + Acetyl phosphate (R00230, EC 2.3.1.8). Catalysed by phosphate acetyltransferase: pta (R4B61_06865).
D-Glucose 1-phosphate <=> UDP-glucose. UTP + D-Glucose 1-phosphate <=> Diphosphate + UDP-glucose (R00289, EC 2.7.7.9). Catalysed by UTP--glucose-1-phosphate uridylyltransferase: galU (R4B61_06990).
(R)-5-Diphosphomevalonate <=> Isopentenyl diphosphate. ATP + (R)-5-Diphosphomevalonate <=> ADP + Orthophosphate + Isopentenyl diphosphate + CO2 (R01121, EC 4.1.1.33). Catalysed by diphosphomevalonate decarboxylase: mvaD (R4B61_05615).
Adenosine <=> Inosine. Adenosine + H2O <=> Inosine + Ammonia (R01560, EC 3.5.4.4). Catalysed by adenosine deaminase: add (R4B61_03500).
Thiamin monophosphate <=> Thiamine. Thiamin monophosphate + H2O <=> Thiamine + Orthophosphate (R02135, EC 3.1.3.100). Catalysed by ribosome biogenesis GTPase / thiamine phosphate phosphatase: rsgA (R4B61_05505).
Orotate + 5-Phospho-alpha-D-ribose 1-diphosphate <=> Orotidine 5'-phosphate. Orotidine 5'-phosphate + Diphosphate <=> Orotate + 5-Phospho-alpha-D-ribose 1-diphosphate (R01870, EC 2.4.2.10). Catalysed by orotate phosphoribosyltransferase: pyrE (R4B61_03075).
Orotidine 5'-phosphate <=> UMP. Orotidine 5'-phosphate <=> UMP + CO2 (R00965, EC 4.1.1.23). Catalysed by orotidine-5'-phosphate decarboxylase: pyrF (R4B61_03070).
S-Adenosyl-L-homocysteine <=> S-Ribosyl-L-homocysteine. S-Adenosyl-L-homocysteine + H2O <=> S-Ribosyl-L-homocysteine + Adenine (R00194, EC 3.2.2.9). Catalysed by adenosylhomocysteine nucleosidase: R4B61_04450.
Indoleglycerol phosphate <=> L-Tryptophan. L-Serine + Indoleglycerol phosphate <=> L-Tryptophan + D-Glyceraldehyde 3-phosphate + H2O (R02722, EC 4.2.1.20). Catalysed by tryptophan synthase alpha chain: trpA.
L-Glutamate + L-Cysteine <=> gamma-L-Glutamyl-L-cysteine. ATP + L-Glutamate + L-Cysteine <=> ADP + Orthophosphate + gamma-L-Glutamyl-L-cysteine (R00894, EC 6.3.2.2). Catalysed by glutamate---cysteine ligase: R4B61_03990.
Guanine <=> Xanthine. Guanine + H2O <=> Xanthine + Ammonia (R01676, EC 3.5.4.3). Catalysed by guanine deaminase: guaD (R4B61_02440).
Chorismate <=> Prephenate (R01715, EC 5.4.99.5). Catalysed by chorismate mutase: R4B61_06775.
Phosphatidate <=> CDP-diacylglycerol. CTP + Phosphatidate <=> Diphosphate + CDP-diacylglycerol (R01799, EC 2.7.7.41). Catalysed by phosphatidate cytidylyltransferase: R4B61_06200.
Malonyl-[acyl-carrier protein] + Hexadecanoyl-[acp] <=> 3-Oxostearoyl-[acp]. Hexadecanoyl-[acp] + Malonyl-[acyl-carrier protein] <=> 3-Oxostearoyl-[acp] + Acyl-carrier protein + CO2 (R07762, EC 2.3.1.179). Catalysed by 3-oxoacyl-[acyl-carrier-protein] synthase II: fabF.
(2E)-Octadecenoyl-[acp] <=> Octadecanoyl-[acyl-carrier protein]. (2E)-Octadecenoyl-[acp] + NADH + H+ <=> Octadecanoyl-[acyl-carrier protein] + NAD+ (R07765, EC 1.3.1.9). Catalysed by enoyl-[acyl-carrier protein] reductase I: fabI.
Retinol <=> Retinal. Retinol + NAD+ <=> Retinal + NADH + H+ (R02124, EC 1.1.1.1). Catalysed by alcohol dehydrogenase, propanol-preferring: adhP (R4B61_03080).
Propanoyl-CoA <=> Propanoyl phosphate. Propanoyl-CoA + Orthophosphate <=> Propanoyl phosphate + CoA (R00921, EC 2.3.1.8). Catalysed by phosphate acetyltransferase: pta.
L-Glutamate <=> L-Glutamine. L-Glutamine + H2O <=> L-Glutamate + Ammonia (R00256, EC 3.5.1.2). Catalysed by phosphoribosylformylglycinamidine synthase subunit PurQ / glutaminase: purQ.
L-Glutamate <=> D-Glutamate (R00260, EC 5.1.1.3). Catalysed by glutamate racemase: murI (R4B61_04910).
Pyruvate <=> Acetyl phosphate. Pyruvate + Orthophosphate + Oxygen <=> Acetyl phosphate + Hydrogen peroxide + CO2 (R00207, EC 1.2.3.3). Catalysed by pyruvate oxidase: spxB (R4B61_02170).
Acetyl phosphate <=> Acetate. Acetyl phosphate + H2O <=> Acetate + Orthophosphate (R00317, EC 3.6.1.7). Catalysed by acylphosphatase: R4B61_05320.
Pyruvate <=> (S)-Lactate. (S)-Lactate + NAD+ <=> Pyruvate + NADH + H+ (R00703, EC 1.1.1.27). Catalysed by L-lactate dehydrogenase: R4B61_03670.
Pyruvate <=> L-Cysteine. L-Cysteine + H2O <=> Hydrogen sulfide + Pyruvate + Ammonia (R00782, EC 4.4.1.13). Catalysed by cysteine-S-conjugate beta-lyase: R4B61_02990.
L-Cystine <=> Thiocysteine. L-Cystine + H2O <=> Pyruvate + Ammonia + Thiocysteine (R02408, EC 4.4.1.13). Catalysed by cysteine-S-conjugate beta-lyase: R4B61_02990.
Phosphoenolpyruvate <=> Pyruvate. Nucleoside triphosphate + Pyruvate <=> NDP + Phosphoenolpyruvate (R02320, EC 2.7.1.40). Catalysed by pyruvate kinase: pyk.
D-Glutamate <=> D-Glutamine. D-Glutamine + H2O <=> D-Glutamate + Ammonia (R01579, EC 3.5.1.2). Catalysed by phosphoribosylformylglycinamidine synthase subunit PurQ / glutaminase: purQ.
GDP <=> GTP. GTP + Pyruvate <=> GDP + Phosphoenolpyruvate (R00430, EC 2.7.1.40). Catalysed by pyruvate kinase: pyk.
Guanine <=> GMP. GMP + Diphosphate <=> Guanine + 5-Phospho-alpha-D-ribose 1-diphosphate (R01229, EC 2.4.2.8). Catalysed by hypoxanthine phosphoribosyltransferase: hpt (R4B61_00050).
Xanthine <=> Xanthosine 5'-phosphate. Xanthosine 5'-phosphate + Diphosphate <=> Xanthine + 5-Phospho-alpha-D-ribose 1-diphosphate (R02142, EC 2.4.2.8). Catalysed by hypoxanthine phosphoribosyltransferase: hpt.
Tetrahydrofolate <=> 10-Formyltetrahydrofolate. L-Methionyl-tRNA + 10-Formyltetrahydrofolate <=> Tetrahydrofolate + N-Formylmethionyl-tRNA (R03940, EC 2.1.2.9). Catalysed by methionyl-tRNA formyltransferase: fmt (R4B61_05495).
Tetrahydrofolate <=> 5,10-Methenyltetrahydrofolate. 5'-Phosphoribosylglycinamide + 5,10-Methenyltetrahydrofolate + H2O <=> 5'-Phosphoribosyl-N-formylglycinamide + Tetrahydrofolate (R04326, EC 2.1.2.2). Catalysed by phosphoribosylglycinamide formyltransferase 1: purN.
dATP <=> dADP. dATP + Pyruvate <=> dADP + Phosphoenolpyruvate (R01138, EC 2.7.1.40). Catalysed by pyruvate kinase: pyk.
Deoxyadenosine <=> Deoxyinosine. Deoxyadenosine + H2O <=> Deoxyinosine + Ammonia (R02556, EC 3.5.4.4). Catalysed by adenosine deaminase: add.
IMP <=> Hypoxanthine. IMP + Diphosphate <=> Hypoxanthine + 5-Phospho-alpha-D-ribose 1-diphosphate (R01132, EC 2.4.2.8). Catalysed by hypoxanthine phosphoribosyltransferase: hpt.
Dimethylallyl diphosphate <=> tRNA containing 6-isopentenyladenosine. Dimethylallyl diphosphate + tRNA adenine <=> Diphosphate + tRNA containing 6-isopentenyladenosine (R01122, EC 2.5.1.75). Catalysed by tRNA dimethylallyltransferase: miaA (R4B61_05400).
Uracil <=> Cytosine. Cytosine + H2O <=> Uracil + Ammonia (R00974, EC 3.5.4.1). Catalysed by cytosine/creatinine deaminase: codA (R4B61_06735).
CMP <=> Cytidine. ATP + Cytidine <=> ADP + CMP (R00513, EC 2.7.1.48). Catalysed by uridine kinase: udk (R4B61_05350).
CMP <=> Cytidine. UTP + Cytidine <=> UDP + CMP (R00516). Catalysed by uridine kinase: udk.
CMP <=> Cytidine. GTP + Cytidine <=> GDP + CMP (R00517, EC 2.7.1.48). Catalysed by uridine kinase: udk.
CMP <=> Cytidine. dATP + Cytidine <=> dADP + CMP (R01548). Catalysed by uridine kinase: udk.
CMP <=> Cytidine. dGTP + Cytidine <=> dGDP + CMP (R02091). Catalysed by uridine kinase: udk.
CMP <=> Cytidine. dCTP + Cytidine <=> dCDP + CMP (R02371). Catalysed by uridine kinase: udk.
CMP <=> Cytidine. dUTP + Cytidine <=> dUDP + CMP (R02372). Catalysed by uridine kinase: udk.
CDP <=> CMP. ATP + CMP <=> ADP + CDP (R00512, EC 2.7.4.25). Catalysed by CMP/dCMP kinase: cmk (R4B61_05895).
dUDP <=> dUMP. ATP + dUMP <=> ADP + dUDP (R02098, EC 2.7.4.9). Catalysed by dTMP kinase: tmk.
L-Serine <=> 5,10-Methylenetetrahydromethanopterin. L-Serine + 5,6,7,8-Tetrahydromethanopterin <=> 5,10-Methylenetetrahydromethanopterin + Glycine + H2O (R09099, EC 2.1.2.1). Catalysed by glycine hydroxymethyltransferase: glyA.
UMP <=> Uracil. UMP + Diphosphate <=> Uracil + 5-Phospho-alpha-D-ribose 1-diphosphate (R00966, EC 2.4.2.9). Catalysed by uracil phosphoribosyltransferase: upp (R4B61_06405); pyrimidine operon attenuation protein / uracil phosphoribosyltransferase: pyrR (R4B61_05705).
UMP <=> Uridine. UTP + Uridine <=> UDP + UMP (R00967). Catalysed by uridine kinase: udk.
UMP <=> Uridine. GTP + Uridine <=> GDP + UMP (R00968, EC 2.7.1.48). Catalysed by uridine kinase: udk.
UMP <=> Uridine. ITP + Uridine <=> IDP + UMP (R00970). Catalysed by uridine kinase: udk.
UMP <=> Uridine. dGTP + Uridine <=> dGDP + UMP (R01880). Catalysed by uridine kinase: udk.
UMP <=> Uridine. dTTP + Uridine <=> dTDP + UMP (R02097). Catalysed by uridine kinase: udk.
UMP <=> Uridine. dCTP + Uridine <=> dCDP + UMP (R02327). Catalysed by uridine kinase: udk.
UMP <=> Uridine. dUTP + Uridine <=> dUDP + UMP (R02332). Catalysed by uridine kinase: udk.
Thiamin diphosphate <=> Thiamin monophosphate. Thiamin diphosphate + H2O <=> Thiamin monophosphate + Orthophosphate (R00615, EC 3.6.1.-). Catalysed by ribosome biogenesis GTPase / thiamine phosphate phosphatase: rsgA.
L-Homocysteine <=> L-Methionine. S-Methyl-L-methionine + L-Homocysteine <=> 2 L-Methionine (R11063, EC 2.1.1.10). Catalysed by homocysteine S-methyltransferase: mmuM (R4B61_07275).
meso-2,6-Diaminoheptanedioate <=> UDP-N-acetylmuramoyl-L-alanyl-gamma-D-glutamyl-meso-2,6-diaminopimelate. ATP + UDP-N-acetylmuramoyl-L-alanyl-D-glutamate + meso-2,6-Diaminoheptanedioate <=> ADP + Orthophosphate + UDP-N-acetylmuramoyl-L-alanyl-gamma-D-glutamyl-meso-2,6-diaminopimelate (R02788, EC 6.3.2.13). Catalysed by UDP-N-acetylmuramoyl-L-alanyl-D-glutamate--2,6-diaminopimelate ligase: R4B61_05110.
UDP-N-acetylmuramoyl-L-alanyl-gamma-D-glutamyl-meso-2,6-diaminopimelate <=> UDP-N-acetylmuramoyl-L-alanyl-D-glutamyl-6-carboxy-L-lysyl-D-alanyl-D-alanine. ATP + UDP-N-acetylmuramoyl-L-alanyl-gamma-D-glutamyl-meso-2,6-diaminopimelate + D-Alanyl-D-alanine <=> ADP + Orthophosphate + UDP-N-acetylmuramoyl-L-alanyl-D-glutamyl-6-carboxy-L-lysyl-D-alanyl-D-alanine (R04617, EC 6.3.2.10). Catalysed by UDP-N-acetylmuramoyl-tripeptide--D-alanyl-D-alanine ligase: murF (R4B61_00100).
UDP-N-acetylmuramoyl-L-alanyl-D-glutamyl-6-carboxy-L-lysyl-D-alanyl-D-alanine <=> Undecaprenyl-diphospho-N-acetylmuramoyl-L-alanyl-D-glutamyl-meso-2,6-diaminopimeloyl-D-alanyl-D-alanine. UDP-N-acetylmuramoyl-L-alanyl-D-glutamyl-6-carboxy-L-lysyl-D-alanyl-D-alanine + di-trans,poly-cis-Undecaprenyl phosphate <=> UMP + Undecaprenyl-diphospho-N-acetylmuramoyl-L-alanyl-D-glutamyl-meso-2,6-diaminopimeloyl-D-alanyl-D-alanine (R05630, EC 2.7.8.13). Catalysed by phospho-N-acetylmuramoyl-pentapeptide-transferase: mraY (R4B61_04375).
Undecaprenyl-diphospho-N-acetylmuramoyl-L-alanyl-D-glutamyl-meso-2,6-diaminopimeloyl-D-alanyl-D-alanine <=> Undecaprenyl-diphospho-N-acetylmuramoyl-(N-acetylglucosamine)-L-alanyl-D-glutamyl-meso-2,6-diaminopimeloyl-D-alanyl-D-alanine. Undecaprenyl-diphospho-N-acetylmuramoyl-L-alanyl-D-glutamyl-meso-2,6-diaminopimeloyl-D-alanyl-D-alanine + UDP-N-acetyl-alpha-D-glucosamine <=> Undecaprenyl-diphospho-N-acetylmuramoyl-(N-acetylglucosamine)-L-alanyl-D-glutamyl-meso-2,6-diaminopimeloyl-D-alanyl-D-alanine + UDP (R05032, EC 2.4.1.227). Catalysed by UDP-N-acetylglucosamine--N-acetylmuramyl-(pentapeptide) pyrophosphoryl-undecaprenol N-acetylglucosamine transferase: murG (R4B61_04385).
Sucrose <=> D-Glucose + D-Fructose. Sucrose + H2O <=> D-Fructose + D-Glucose (R00801, EC 3.2.1.20). Catalysed by alpha-glucosidase: R4B61_06605.
dGDP <=> dGTP. dGTP + Pyruvate <=> dGDP + Phosphoenolpyruvate (R01858, EC 2.7.1.40). Catalysed by pyruvate kinase: pyk.
dGDP <=> dGMP. ATP + dGMP <=> ADP + dGDP (R02090, EC 2.7.4.8). Catalysed by guanylate kinase: gmk.
dCDP <=> dCMP. ATP + dCMP <=> ADP + dCDP (R01665, EC 2.7.4.25). Catalysed by CMP/dCMP kinase: cmk.
L-Alanine <=> D-Alanine (R00401, EC 5.1.1.1). Catalysed by alanine racemase: alr (R4B61_00090).
L-Citrulline <=> L-Arginine. L-Arginine + H2O <=> L-Citrulline + Ammonia (R00552, EC 3.5.3.6). Catalysed by arginine deiminase: arcA (R4B61_01315).
Indole <=> L-Tryptophan. L-Serine + Indole <=> L-Tryptophan + H2O (R00674, EC 4.2.1.20). Catalysed by tryptophan synthase alpha chain: trpA.
D-Glucono-1,5-lactone <=> beta-D-Glucose. beta-D-Glucose + NAD+ <=> D-Glucono-1,5-lactone + NADH + H+ (R01520, EC 1.1.1.47). Catalysed by glucose 1-dehydrogenase: R4B61_02865.
D-Glucono-1,5-lactone <=> beta-D-Glucose. beta-D-Glucose + NADP+ <=> D-Glucono-1,5-lactone + NADPH + H+ (R01521, EC 1.1.1.47). Catalysed by glucose 1-dehydrogenase: R4B61_02865.
D-Gluconic acid <=> 6-Phospho-D-gluconate. ATP + D-Gluconic acid <=> ADP + 6-Phospho-D-gluconate (R01737, EC 2.7.1.12). Catalysed by gluconokinase: gntK (R4B61_04035).
Maltose <=> D-Glucose. Maltose + H2O <=> 2 D-Glucose (R00028, EC 3.2.1.20). Catalysed by alpha-glucosidase: R4B61_06605.
Putrescine <=> N-Acetylputrescine. Acetyl-CoA + Putrescine <=> CoA + N-Acetylputrescine (R01154, EC 2.3.1.57). Catalysed by diamine N-acetyltransferase: R4B61_01200.
3,4-Dihydroxymandelaldehyde <=> 3,4-Dihydroxyphenylethyleneglycol. 3,4-Dihydroxyphenylethyleneglycol + NAD+ <=> 3,4-Dihydroxymandelaldehyde + NADH + H+ (R04880, EC 1.1.1.1). Catalysed by acetaldehyde dehydrogenase / alcohol dehydrogenase: adhE; alcohol dehydrogenase, propanol-preferring: adhP.
Creatinine <=> N-Methylhydantoin. Creatinine + H2O <=> N-Methylhydantoin + Ammonia (R02922, EC 3.5.4.21). Catalysed by cytosine/creatinine deaminase: codA.
sn-Glycerol 3-phosphate <=> Glycerol. ATP + Glycerol <=> ADP + sn-Glycerol 3-phosphate (R00847, EC 2.7.1.30). Catalysed by glycerol kinase: glpK (R4B61_00980), glpK (R4B61_05600).
sn-Glycerol 3-phosphate <=> 1-Acyl-sn-glycerol 3-phosphate. Acyl phosphate + sn-Glycerol 3-phosphate <=> 1-Acyl-sn-glycerol 3-phosphate + Orthophosphate (R12241, EC 2.3.1.275). Catalysed by acyl phosphate:glycerol-3-phosphate acyltransferase: plsY (R4B61_05805).
Diglucosyldiacylglycerol <=> Glycerophosphoglycoglycerolipid. Phosphatidylglycerol + Diglucosyldiacylglycerol <=> 1,2-Diacyl-sn-glycerol + Glycerophosphoglycoglycerolipid (R05081, EC 2.7.8.20). Catalysed by lipoteichoic acid synthase: R4B61_01110, R4B61_04160.
1,2-Diacyl-sn-glycerol <=> 1,2-Diacyl-3-alpha-D-glucosyl-sn-glycerol. UDP-glucose + 1,2-Diacyl-sn-glycerol <=> UDP + 1,2-Diacyl-3-alpha-D-glucosyl-sn-glycerol (R10850, EC 2.4.1.337). Catalysed by 1,2-diacylglycerol 3-alpha-glucosyltransferase: R4B61_04145.
alpha-Kojibiosyldiacylglycerol <=> Glycerophosphoglycoglycerolipid. Phosphatidylglycerol + alpha-Kojibiosyldiacylglycerol <=> 1,2-Diacyl-sn-glycerol + Glycerophosphoglycoglycerolipid (R10849, EC 2.7.8.20). Catalysed by lipoteichoic acid synthase: R4B61_01110, R4B61_04160.
CDP-diacylglycerol <=> Phosphatidylglycerophosphate. CDP-diacylglycerol + sn-Glycerol 3-phosphate <=> CMP + Phosphatidylglycerophosphate (R01801, EC 2.7.8.5). Catalysed by CDP-diacylglycerol---glycerol-3-phosphate 3-phosphatidyltransferase: pgsA (R4B61_04810).
Cardiolipin <=> Phosphatidylglycerol. 2 Phosphatidylglycerol <=> Cardiolipin + Glycerol (R07390, EC 2.7.8.-). Catalysed by cardiolipin synthase A/B: cls (R4B61_02340).
L-Asparagine <=> L-Aspartate. ATP + L-Aspartate + L-Glutamine + H2O <=> AMP + Diphosphate + L-Asparagine + L-Glutamate (R00578, EC 6.3.5.4). Catalysed by asparagine synthase (glutamine-hydrolysing): asnB (R4B61_03460).
ITP <=> IDP. ATP + IDP <=> ADP + ITP (R00722, EC 2.7.4.6). Catalysed by nucleoside-diphosphate kinase: ndk.
Ethanol <=> Acetaldehyde. Ethanol + NAD+ <=> Acetaldehyde + NADH + H+ (R00754, EC 1.1.1.1). Catalysed by acetaldehyde dehydrogenase / alcohol dehydrogenase: adhE; alcohol dehydrogenase, propanol-preferring: adhP.
D-Ribose <=> D-Ribose 5-phosphate. ATP + D-Ribose <=> ADP + D-Ribose 5-phosphate (R01051, EC 2.7.1.15). Catalysed by ribokinase: rbsK (R4B61_00885).
Butanal <=> Butanoyl-CoA. Butanal + CoA + NAD+ <=> Butanoyl-CoA + NADH + H+ (R01172, EC 1.2.1.10). Catalysed by acetaldehyde dehydrogenase / alcohol dehydrogenase: adhE.
Acyl-[acyl-carrier protein] <=> trans-2,3-Dehydroacyl-[acyl-carrier protein]. Acyl-[acyl-carrier protein] + NADP+ <=> trans-2,3-Dehydroacyl-[acyl-carrier protein] + NADPH + H+ (R01404, EC 1.3.1.10). Catalysed by enoyl-[acyl-carrier protein] reductase I: fabI.
5-Methylcytosine <=> Thymine. 5-Methylcytosine + H2O <=> Thymine + Ammonia (R01411, EC 3.5.4.1). Catalysed by cytosine/creatinine deaminase: codA.
2-Deoxy-D-ribose 5-phosphate <=> Deoxyribose. 2-Deoxy-D-ribose 5-phosphate + ADP <=> Deoxyribose + ATP (R02750, EC 2.7.1.15). Catalysed by ribokinase: rbsK.
UDP-N-acetylmuramoyl-L-alanine <=> UDP-N-acetylmuramoyl-L-alanyl-D-glutamate. ATP + UDP-N-acetylmuramoyl-L-alanine + D-Glutamate <=> ADP + Orthophosphate + UDP-N-acetylmuramoyl-L-alanyl-D-glutamate (R02783, EC 6.3.2.9). Catalysed by UDP-N-acetylmuramoylalanine--D-glutamate ligase: murD (R4B61_04380).
UDP-N-acetylmuramoyl-L-alanyl-gamma-D-glutamyl-L-lysine <=> UDPMurNAc(oyl-L-Ala-D-gamma-Glu-L-Lys-D-Ala-D-Ala). ATP + UDP-N-acetylmuramoyl-L-alanyl-gamma-D-glutamyl-L-lysine + D-Alanyl-D-alanine <=> ADP + Orthophosphate + UDPMurNAc(oyl-L-Ala-D-gamma-Glu-L-Lys-D-Ala-D-Ala) (R04573, EC 6.3.2.10). Catalysed by UDP-N-acetylmuramoyl-tripeptide--D-alanyl-D-alanine ligase: murF.
UDPMurNAc(oyl-L-Ala-D-gamma-Glu-L-Lys-D-Ala-D-Ala) <=> MurAc(oyl-L-Ala-D-gamma-Glu-L-Lys-D-Ala-D-Ala)-diphospho-undecaprenol. UDPMurNAc(oyl-L-Ala-D-gamma-Glu-L-Lys-D-Ala-D-Ala) + di-trans,poly-cis-Undecaprenyl phosphate <=> UMP + MurAc(oyl-L-Ala-D-gamma-Glu-L-Lys-D-Ala-D-Ala)-diphospho-undecaprenol (R05629, EC 2.7.8.13). Catalysed by phospho-N-acetylmuramoyl-pentapeptide-transferase: mraY.
MurAc(oyl-L-Ala-D-gamma-Glu-L-Lys-D-Ala-D-Ala)-diphospho-undecaprenol <=> Undecaprenyl-diphospho-N-acetylmuramoyl-(N-acetylglucosamine)-L-alanyl-gamma-D-glutamyl-L-lysyl-D-alanyl-D-alanine. MurAc(oyl-L-Ala-D-gamma-Glu-L-Lys-D-Ala-D-Ala)-diphospho-undecaprenol + UDP-N-acetyl-alpha-D-glucosamine <=> Undecaprenyl-diphospho-N-acetylmuramoyl-(N-acetylglucosamine)-L-alanyl-gamma-D-glutamyl-L-lysyl-D-alanyl-D-alanine + UDP (R05662, EC 2.4.1.227). Catalysed by UDP-N-acetylglucosamine--N-acetylmuramyl-(pentapeptide) pyrophosphoryl-undecaprenol N-acetylglucosamine transferase: murG.
Pantetheine <=> Pantetheine 4'-phosphate. ATP + Pantetheine <=> ADP + Pantetheine 4'-phosphate (R02971, EC 2.7.1.33). Catalysed by type I pantothenate kinase: coaA.
3-Mercaptolactate <=> Mercaptopyruvate. 3-Mercaptolactate + NAD+ <=> Mercaptopyruvate + NADH + H+ (R03104, EC 1.1.1.27). Catalysed by L-lactate dehydrogenase: R4B61_03670.
UDP-N-acetylmuramoyl-L-alanine <=> UDP-N-acetylmuramate. ATP + UDP-N-acetylmuramate + L-Alanine <=> ADP + Orthophosphate + UDP-N-acetylmuramoyl-L-alanine (R03193, EC 6.3.2.8). Catalysed by UDP-N-acetylmuramate--alanine ligase: murC (R4B61_05205).
Glutaminyl-tRNA <=> L-Glutamyl-tRNA(Gln). Glutaminyl-tRNA + L-Glutamate + Orthophosphate + ADP <=> L-Glutamyl-tRNA(Gln) + L-Glutamine + ATP + H2O (R03905, EC 6.3.5.7). Catalysed by aspartyl-tRNA(Asn)/glutamyl-tRNA(Gln) amidotransferase subunit A: gatA (R4B61_03970); aspartyl-tRNA(Asn)/glutamyl-tRNA(Gln) amidotransferase subunit B: gatB (R4B61_03975); aspartyl-tRNA(Asn)/glutamyl-tRNA(Gln) amidotransferase subunit C: gatC (R4B61_03965).
L-Glutamyl-tRNA(Gln) <=> L-Glutamate. ATP + L-Glutamate + tRNA(Gln) <=> AMP + Diphosphate + L-Glutamyl-tRNA(Gln) (R03651, EC 6.1.1.24). Catalysed by nondiscriminating glutamyl-tRNA synthetase: gltX.
L-Selenocystathionine <=> Selenohomocysteine. L-Selenocystathionine + H2O <=> Selenohomocysteine + Ammonia + Pyruvate (R04941, EC 4.4.1.13). Catalysed by cysteine-S-conjugate beta-lyase: R4B61_02990.
Selenohomocysteine <=> L-Selenomethionine. Selenohomocysteine + 5-Methyltetrahydropteroyltri-L-glutamate <=> L-Selenomethionine + Tetrahydropteroyltri-L-glutamate (R09365, EC 2.1.1.14). Catalysed by 5-methyltetrahydropteroyltriglutamate--homocysteine methyltransferase: metE.
L-Selenomethionine <=> Selenomethionyl-tRNA(Met). ATP + L-Selenomethionine + tRNA(Met) <=> AMP + Diphosphate + Selenomethionyl-tRNA(Met) (R04773, EC 6.1.1.10). Catalysed by methionyl-tRNA synthetase: metG (R4B61_00215).
trans-3-Chloroallyl aldehyde <=> trans-3-Chloro-2-propene-1-ol. trans-3-Chloro-2-propene-1-ol + NAD+ <=> trans-3-Chloroallyl aldehyde + NADH + H+ (R05233, EC 1.1.1.1). Catalysed by acetaldehyde dehydrogenase / alcohol dehydrogenase: adhE; alcohol dehydrogenase, propanol-preferring: adhP.
cis-3-Chloroallyl aldehyde <=> cis-3-Chloro-2-propene-1-ol. cis-3-Chloro-2-propene-1-ol + NAD+ <=> cis-3-Chloroallyl aldehyde + NADH + H+ (R05234, EC 1.1.1.1). Catalysed by acetaldehyde dehydrogenase / alcohol dehydrogenase: adhE; alcohol dehydrogenase, propanol-preferring: adhP.
(S)-2-Aminobutanoate <=> gamma-L-Glutamyl-L-2-aminobutyrate. ATP + L-Glutamate + (S)-2-Aminobutanoate <=> ADP + Orthophosphate + gamma-L-Glutamyl-L-2-aminobutyrate (R10993, EC 6.3.2.2). Catalysed by glutamate---cysteine ligase: R4B61_03990.
Acyl-[acyl-carrier protein] <=> Acyl phosphate. Acyl-[acyl-carrier protein] + Orthophosphate <=> Acyl phosphate + Acyl-carrier protein (R12240, EC 2.3.1.274). Catalysed by phosphate acyltransferase: plsX (R4B61_05540).
Acyl-[acyl-carrier protein] + Malonyl-[acyl-carrier protein] <=> 3-Oxoacyl-[acyl-carrier protein] + CO2 + Acyl-carrier protein (R02768, EC 2.3.1.179). Catalysed by 3-oxoacyl-[acyl-carrier-protein] synthase II: fabF.

[Other genes on the map]
atpB (R4B61_06400): F-type H+-transporting ATPase subunit a [K02108]
atpF (R4B61_06390): F-type H+-transporting ATPase subunit b [K02109]
atpE (R4B61_06395): F-type H+-transporting ATPase subunit c [K02110]
atpA (R4B61_06380): F-type H+/Na+-transporting ATPase subunit alpha [K02111; EC 7.1.2.2, 7.2.2.1]
atpD (R4B61_06370): F-type H+/Na+-transporting ATPase subunit beta [K02112; EC 7.1.2.2, 7.2.2.1]
atpH (R4B61_06385): F-type H+-transporting ATPase subunit delta [K02113]
R4B61_05360: penicillin-binding protein 2 [K21465]

[Modules complete in this genome]
Tryptophan biosynthesis, chorismate => tryptophan (M00023)
De novo purine biosynthesis, PRPP + glutamine => IMP (M00048)
Adenine ribonucleotide biosynthesis, IMP => ADP,ATP (M00049)
Guanine ribonucleotide biosynthesis, IMP => GDP,GTP (M00050)
Deoxyribonucleotide biosynthesis, ADP/GDP/CDP/UDP => dATP/dGTP/dCTP/dUTP (M00053)
Glycolysis, core module involving three-carbon compounds (M00002)
Lysine biosynthesis, acetyl-DAP pathway, aspartate => lysine (M00525)
Coenzyme A biosynthesis, pantothenate => CoA (M00120)
UDP-Glc biosynthesis, Glc => UDP-Glc (M00549)
UDP-Gal biosynthesis, Gal => UDP-Gal (M00554)
F-type ATPase, prokaryotes and chloroplasts (M00157)
Phosphate acetyltransferase-acetate kinase pathway, acetyl-CoA => acetate (M00579)
Pentose phosphate pathway, archaea, fructose-6P => ribose-5P (M00580)
Leucine biosynthesis, 2-oxoisovalerate => 2-oxoisocaproate (M00432)
Fatty acid biosynthesis, elongation (M00083)
Pyrimidine deoxyribonucleotide biosynthesis, UDP => dTTP (M00938)
UDP-GlcNAc biosynthesis, prokaryotes, Fru-6P => UDP-GlcNAc (M00909)
Thiamine salvage pathway, HMP/HET => TMP (M00899)
UDP-MurNAc biosynthesis, Fru-6P => UDP-MurNAc (M00995)
UDP-Galf biosynthesis, UDP-Glc => UDP-Galf (M01004)
